Thiamine metabolism in Bacillus sp. FJAT-44742
Subsystem of 2014005.0 (lanl/friendlyNets), a genome-scale metabolic model of Bacillus sp. FJAT-44742. It holds 10 reactions and 9 genes.
The model file names no subsystems; reactions are grouped by the subsystem or pathway that their identifiers have in BiGG, VMH, KEGG or MetaCyc, so a group may be only a fragment of its pathway.

1. Thiamin hydrolase (rxn01537_c0), EC 3.5.99.2
   H2O + Thiamin → 4-Methyl-5--2-hydroxyethyl-thiazole + H+ + Toxopyrimidine  (cytosol)
   Genes: WP_100400149.1

2. ATP:4-amino-5-hydroxymethyl-2-methylpyrimidine 5-phosphotransferase (rxn02484_c0), EC 2.7.1.49
   Toxopyrimidine + ATP → 4-Amino-5-phosphomethyl-2-methylpyrimidine + ADP + H+  (cytosol)
   Genes: WP_100398357.1

3. ATP:4-amino-2-methyl-5-phosphomethylpyrimidine phosphotransferase (rxn03108_c0), EC 2.7.4.7
   ATP + H+ + 4-Amino-5-phosphomethyl-2-methylpyrimidine → ADP + 4-Amino-2-methyl-5-diphosphomethylpyrimidine  (cytosol)
   Genes: WP_100398357.1

4. 2-methyl-4-amino-5-hydroxymethylpyrimidine-diphosphate:4-methyl-5-(2-phosphoethyl)-thiazole 2-methyl-4-aminopyridine-5-methenyltransferase (rxn02305_c0), EC 2.5.1.3
   4-Methyl-5--2-phosphoethyl-thiazole + 4-Amino-2-methyl-5-diphosphomethylpyrimidine → Thiamine phosphate + PPi  (cytosol)
   Genes: WP_100397917.1 or WP_100398354.1

5. ATP:thiamin-phosphate phosphotransferase (rxn00438_c0), EC 2.7.4.16
   ATP + H+ + Thiamine phosphate → ADP + TPP  (cytosol)
   Genes: WP_232725368.1

6. thiamine-phosphate diphosphorylase (rxn23042_c0), EC 2.5.1.3
   2-(2-Carboxy-4-methylthiazol-5-yl)ethyl phosphate + 2 H+ + 4-Amino-2-methyl-5-diphosphomethylpyrimidine → CO2 + PPi + Thiamine phosphate  (cytosol)
   Genes: WP_100397917.1 or WP_100398354.1

7. thiC (gene name) (rxn20643_c0), EC 4.1.99.17
   S-Adenosyl-L-methionine + AIR ⇌ CO + Formate + L-Methionine + H+ + 4-Amino-5-phosphomethyl-2-methylpyrimidine + 5'-Deoxyadenosine  (cytosol)
   Genes: WP_100398675.1

8. ATP:4-methyl-5-(2-hydroxyethyl)-thiazole 2-phosphotransferase (rxn03075_c0), EC 2.7.1.50
   ATP + 4-Methyl-5--2-hydroxyethyl-thiazole → ADP + H+ + 4-Methyl-5--2-phosphoethyl-thiazole  (cytosol)
   Genes: WP_100397916.1

9. 1-Deoxy-D-xylulose-5-phosphate pyruvate-lyase (carboxylating) (rxn03909_c0), EC 2.2.1.7
   Pyruvate + H+ + Glyceraldehyde3-phosphate → CO2 + 1-deoxy-D-xylulose5-phosphate  (cytosol)
   Genes: WP_100398402.1

10. glycine oxidase (rxn23045_c0), EC 1.4.3.19
   O2 + Glycine → Iminoglycine + H2O2  (cytosol)
   Genes: WP_100400784.1

Genes: WP_100397917.1, WP_100398354.1, WP_100398357.1, WP_100400149.1, WP_100398402.1, WP_100397916.1, WP_232725368.1, WP_100400784.1, WP_100398675.1